Valine, leucine and isoleucine degradation in Burkholderia phymatum (strain DSM 17167 / STM815)
Subsystem of Path2Models BMID000000141710, a genome-scale metabolic model of Burkholderia phymatum (strain DSM 17167 / STM815). It holds 29 reactions and 74 genes.
The model assigns no subsystems; reactions are grouped by the KEGG pathway of their KEGG reaction, so a group may be only a fragment of its pathway. Arrows are two-way because the pipeline did not curate directions.

- acetoacetate + succinyl-CoA(5-) <=> acetoacetyl-CoA(4-) + succinate(2-) in the intracellular. succinyl-CoA:acetoacetate CoA-transferase (EC 2.8.3.5), encoded by Bphy_1562 or Bphy_1563.
- CoA + acetoacetyl-CoA(4-) <=> 2 acetyl-CoA(4-) in the intracellular. Acetyl-CoA:acetyl-CoA C-acetyltransferase (EC 2.3.1.16, 2.3.1.9), encoded by Bphy_0178 or Bphy_0970 or Bphy_0975 or Bphy_1030 or Bphy_1703 or Bphy_4497 or Bphy_4922 or Bphy_4941.
- acetoacetate + acetyl-CoA(4-) <=> (3S)-3-hydroxy-3-methylglutaryl-CoA(5-) in the intracellular. (S)-3-hydroxy-3-methylglutaryl-CoA acetoacetate-lyase (acetyl-CoA-forming) (EC 4.1.3.4), encoded by Bphy_0165 or Bphy_4250 or Bphy_6613 or MetaCyc_GI4Z_168_MONOMER.
- H2O + 3-methylglutaconyl-CoA <=> (3S)-3-hydroxy-3-methylglutaryl-CoA(5-) in the intracellular. (S)-3-Hydroxy-3-methylglutaryl-CoA hydro-lyase (trans-3-methylglutaconyl-CoA-forming) (EC 4.2.1.18), encoded by Bphy_3560.
- CoA + 2-methylacetoacetyl-CoA(4-) <=> acetyl-CoA(4-) + propionyl-CoA(4-) in the intracellular. acetyl-CoA:propanoyl-CoA 2-C-acetyltransferase (EC 2.3.1.16, 2.3.1.9), encoded by Bphy_0387 or Bphy_3767.
- CoA + NAD(+) + (S)-methylmalonate semialdehyde <=> NADH(2-) + CO(2) + propionyl-CoA(4-) in the intracellular. (S)-Methylmalonate semialdehyde:NAD+ oxidoreductase (CoA-propanoylating) (EC 1.2.1.27), encoded by Bphy_4929 or Bphy_5128 or Bphy_5681.
- 2 H(+) + (S)-3-methyl-2-oxovalerate + Thiamine diphosphate <=> CO(2) + 2-Methyl-1-hydroxybutyl-TPP in the intracellular. R07603 (EC 1.2.4.4), encoded by Bphy_1468 or Bphy_1719 or Bphy_5354.
- H(+) + [Dihydrolipoyllysine-residue (2-methylpropanoyl)transferase] S-(2-methylbutanoyl)dihydrolipoyllysine + Thiamine diphosphate <=> 2-Methyl-1-hydroxybutyl-TPP + Enzyme N6-(lipoyl)lysine in the intracellular. R07604 (EC 1.2.4.4), encoded by Bphy_1468 or Bphy_1719 or Bphy_5354.
- H(+) + NADH(2-) + Enzyme N6-(lipoyl)lysine <=> dihydrolipoylprotein + NAD(+) in the intracellular. enzyme N6-(dihydrolipoyl)lysine:NAD+ oxidoreductase (EC 1.8.1.4), encoded by Bphy_1468 or Bphy_1719 or Bphy_5354 or Bphy_1720 or Bphy_1721 or Bphy_6318 or Bphy_1469 or Bphy_1470 or Bphy_1848 or Bphy_3758 or Bphy_3759 or Bphy_3760 or Bphy_6075 or Bphy_6076 or Bphy_6077 or Bphy_7029 or Bphy_7030 or Bphy_7031 or Bphy_7491 or Bphy_7509.
- dihydrolipoylprotein + 2-methylbutanoyl-CoA <=> CoA + [Dihydrolipoyllysine-residue (2-methylpropanoyl)transferase] S-(2-methylbutanoyl)dihydrolipoyllysine in the intracellular. (S)-2-methylbutanoyl-CoA:enzyme N6-(dihydrolipoyl)lysine S-(2-methylbutanoyl)transferase (EC 2.3.1.168), encoded by Bphy_1468 or Bphy_1719 or Bphy_5354.
- H2O + (3R)-beta-leucine zwitterion + NAD(+) <=> H(+) + NADH(2-) + NH4(+) + 3-oxo-4-methylpentanoate in the intracellular. (3R)-beta-leucine:NAD+ oxidoreductase(deaminating) (EC 1.4.1.9), encoded by Bphy_3953.
- H(+) + NADH(2-) + NH4(+) + 4-methyl-2-oxopentanoate <=> L-leucine zwitterion + H2O + NAD(+) in the intracellular. L-leucine:NAD+ oxidoreductase (deaminating) (EC 1.4.1.9), encoded by Bphy_3953 or Bphy_0456.
- 4-methyl-2-oxopentanoate + L-glutamate <=> L-leucine zwitterion + 2-oxoglutarate in the intracellular. L-Leucine:2-oxoglutarate aminotransferase (EC 2.6.1.42, 2.6.1.6, 2.6.1.67), encoded by Bphy_0456 or Bphy_3953 or MetaCyc_GI4Z_462_MONOMER.
- 3-methyl-2-oxobutanoate + L-glutamate <=> L-valine zwitterion + 2-oxoglutarate in the intracellular. L-Valine:2-oxoglutarate aminotransferase (EC 2.6.1.42, 2.6.1.6), encoded by Bphy_0456 or Bphy_0930 or Bphy_3953 or MetaCyc_GI4Z_462_MONOMER.
- 2-oxoglutarate + L-isoleucine zwitterion <=> (S)-3-methyl-2-oxovalerate + L-glutamate in the intracellular. L-Isoleucine:2-oxoglutarate aminotransferase (EC 2.6.1.42, 2.6.1.67), encoded by Bphy_0456 or Bphy_3953 or MetaCyc_GI4Z_462_MONOMER.
- H2O + L-isoleucine zwitterion + dioxygen <=> NH4(+) + hydrogen peroxide + (S)-3-methyl-2-oxovalerate in the intracellular. L-Isoleucine:oxygen oxidoreductase (deaminating) (EC 1.4.3.2), encoded by Bphy_0456.
- H(+) + NADH(2-) + NH4(+) + 3-methyl-2-oxobutanoate <=> L-valine zwitterion + H2O + NAD(+) in the intracellular. L-Valine:NAD+ oxidoreductase(deaminating) (EC 1.4.1.23, 1.4.1.9), encoded by Bphy_3953 or Bphy_0456 or Bphy_0930.
- H2O + NAD(+) + (S)-methylmalonate semialdehyde <=> 2 H(+) + NADH(2-) + methylmalonate(2-) in the intracellular. (S)-Methylmalonate semialdehyde:NAD+ oxidoreductase (EC 1.2.1.3), encoded by Bphy_0010 or Bphy_2174 or Bphy_3885 or Bphy_4653 or Bphy_4949 or Bphy_5796 or Bphy_6577 or Bphy_6831.
- 3-hydroxy-2-isobutyrate + NAD(+) <=> H(+) + NADH(2-) + (S)-methylmalonate semialdehyde in the intracellular. 3-Hydroxy-2-methylpropanoate:NAD+ oxidoreductase (EC 1.1.1.31, 1.1.1.35), encoded by Bphy_4423 or Bphy_4931 or Bphy_5129 or Bphy_5795 or Bphy_5799 or MetaCyc_GI4Z_5872_MONOMER or MetaCyc_GI4Z_5874_MONOMER or MetaCyc_GI4Z_4497_MONOMER or MetaCyc_GI4Z_5005_MONOMER or MetaCyc_GI4Z_5207_MONOMER.
- L-alanine zwitterion + (S)-methylmalonate semialdehyde <=> (S)-3-aminoisobutyric acid zwitterion + pyruvate in the intracellular. L-Alanine:3-oxopropanoate aminotransferase (EC 2.6.1.18), encoded by Bphy_4468.
- 2-oxoglutarate + (S)-3-aminoisobutyric acid zwitterion <=> L-glutamate + (S)-methylmalonate semialdehyde in the intracellular. L-3-amino-isobutanoate:2-oxoglutarate aminotransferase (EC 2.6.1.22), encoded by MetaCyc_GI4Z_4925_MONOMER.
- H(+) + ADP + phosphate + 3-methylglutaconyl-CoA <=> ATP + 3-methylbut-2-enoyl-CoA + bicarbonate in the intracellular. 3-Methylcrotonoyl-CoA:carbon-dioxide ligase (ADP-forming) (EC 6.4.1.4), encoded by Bphy_3559 or Bphy_3561.
- H2O + 3-methylbut-2-enoyl-CoA <=> 3-hydroxyisovaleryl-CoA in the intracellular. 3-Hydroxyisopentyl-CoA hydro-lyase (EC 4.2.1.17), encoded by Bphy_0198 or Bphy_2431 or Bphy_2688.
- H(+) + isovaleryl-CoA + FAD <=> H(+) + FADH2 + 3-methylbut-2-enoyl-CoA in the intracellular. 3-methylbutanoyl-CoA:(acceptor) 2,3-oxidoreductase (EC 1.3.8.4, 1.3.8.7, 1.3.99.10, 1.3.99.3), encoded by Bphy_3562 or Bphy_1987 or Bphy_5044.
- H2O + 2-methylbut-2-enoyl-CoA <=> (2S,3S)-3-hydroxy-2-methylbutanoyl-CoA(4-) in the intracellular. (2S,3S)-3-Hydroxy-2-methylbutanoyl-CoA hydro-liase (EC 4.2.1.17), encoded by Bphy_0198 or Bphy_2431 or Bphy_2688.
- succinyl-CoA(5-) <=> (R)-methylmalonyl-CoA(5-) in the intracellular. (R)-Methylmalonyl-CoA CoA-carbonylmutase (EC 5.4.99.2), encoded by Bphy_0156 or Bphy_4569.
- H2O + methacrylyl-CoA <=> (S)-3-hydroxyisobutyryl-CoA in the intracellular. (S)-3-Hydroxyisobutyryl-CoA hydro-lyase (EC 4.2.1.17), encoded by Bphy_0198 or Bphy_2431 or Bphy_2688.
- AH2 + methacrylyl-CoA <=> isobutyryl-CoA + an oxidized electron acceptor in the intracellular. 2-methylpropanoyl-CoA:(acceptor) 2,3-oxidoreductase (EC 1.3.8.1, 1.3.8.7, 1.3.99.-, 1.3.99.12), encoded by Bphy_1987 or Bphy_5044.
- AH2 + 2-methylbut-2-enoyl-CoA <=> 2-methylbutanoyl-CoA + an oxidized electron acceptor in the intracellular. (S)-2-methylbutanoyl-CoA:acceptor 2,3-oxidoreductase (EC 1.3.8.1, 1.3.8.7, 1.3.99.12, 1.3.99.2, 1.3.99.3), encoded by Bphy_1987 or Bphy_5044.

Genes: Bphy_1468, Bphy_1719, Bphy_5354, Bphy_1720, Bphy_1721, Bphy_6318, Bphy_1469, Bphy_1470, Bphy_1848, Bphy_3758, Bphy_3759, Bphy_3760, Bphy_6075, Bphy_6076, Bphy_6077, Bphy_7029, Bphy_7030, Bphy_7031, Bphy_7491, Bphy_7509, Bphy_0178, Bphy_0970, Bphy_0975, Bphy_1030, Bphy_1703, Bphy_4497, Bphy_4922, Bphy_4941, Bphy_0165, Bphy_4250, Bphy_6613, MetaCyc_GI4Z_168_MONOMER, Bphy_1562, Bphy_1563, Bphy_3953, Bphy_3560, Bphy_3559, Bphy_3561, Bphy_0198, Bphy_2431, Bphy_2688, Bphy_3562, Bphy_1987, Bphy_5044, Bphy_0456, Bphy_0930, MetaCyc_GI4Z_462_MONOMER, Bphy_0387, Bphy_3767, Bphy_0156, Bphy_4569, Bphy_0010, Bphy_2174, Bphy_3885, Bphy_4653, Bphy_4949, Bphy_5796, Bphy_6577, Bphy_6831, Bphy_4929, Bphy_5128, Bphy_5681, Bphy_4423, Bphy_4931, Bphy_5129, Bphy_5795, Bphy_5799, MetaCyc_GI4Z_5872_MONOMER, MetaCyc_GI4Z_5874_MONOMER, MetaCyc_GI4Z_4497_MONOMER, MetaCyc_GI4Z_5005_MONOMER, MetaCyc_GI4Z_5207_MONOMER, Bphy_4468, MetaCyc_GI4Z_4925_MONOMER